One subsystem of 784.27 (emmamglass/Bacterial_Pathogens_GENRE_Database), a genome-scale metabolic model of Orientia tsutsugamushi: 3 reactions and 1 gene.
The model file names no subsystems; reactions are grouped by the subsystem or pathway that their identifiers have in BiGG, VMH, KEGG or MetaCyc, so a group may be only a fragment of its pathway.
Gene identifiers with a prefix, such as halc:EY643_07630, appear to be sequence matches in KEGG and can belong to other species.

- 3-Methylhistamine + H2O + O2 -> Methylimidazoleacetaldehyde + NH3 + H2O2 in the cytosol. N-Methylhistamine:Oxygen Oxidoreductase (Deaminating) (Copper-Containing) (EC 1.4.3.4), encoded by halc:EY643_07630.
- H2O + Phosphoribosyl-AMP <-> phosphoribosylformiminoaicar-phosphate in the cytosol. 1-(5-phospho-D-ribosyl)-AMP 1,6-hydrolase (EC 3.5.4.19), no gene assigned.
- phosphoribosylformiminoaicar-phosphate <-> phosphoribulosylformimino-AICAR-phosphate in the cytosol. N-(5'-Phospho-D-Ribosylformimino)-5-Amino-1- (5''-Phospho-D-Ribosyl)-4-Imidazolecarboxamide Ketol-Isomerase (EC 5.3.1.16), no gene assigned.

Subsystem: Histidine metabolism